Model Exported from COBRA Toolbox (emilpaulitz/PCM): THF biosynthesis
Organism: an organism or community that the file does not name
6 reactions.

1. Tr_THF
   5,6,7,8-Tetrahydrofolate [cytosol] + THF biosynthesis ex-/import constraint [chloroplast] <=> 5,6,7,8-Tetrahydrofolate [chloroplast]

2. Folylpolyglutamate synthase, second glutamate, EC 6.3.2.17
   Adenosine 5-triphosphate + Glutamate + 2 H+, proton + 5,6,7,8-Tetrahydrofolate <=> Adenosine 5-diphosphate + Orthophosphate + THF-L-glutamate; Tetrahydropteroyldiglutamate;  (chloroplast)

3. Folylpolyglutamate synthase, third glutamate, EC 6.3.2.17
   Adenosine 5-triphosphate + Glutamate + THF-L-glutamate; Tetrahydropteroyldiglutamate; <=> Adenosine 5-diphosphate + Orthophosphate + Tetrahydropteroyltri-L-glutamate  (chloroplast)

4. chorismate:L-glutamine aminotransferase; 2.6.1.85
   Glutamine + H+, proton + Chorismate => Glutamate + 4-Amino-4-deoxychorismate  (chloroplast)

5. 4-amino-4-deoxychorismate pyruvate-lyase; 4.1.3.38
   4-Amino-4-deoxychorismate => Pyruvate + H+, proton + 4-Aminobenzoate; p-ABA  (chloroplast)

6. p-ABA transporter, precursor for THF production
   4-Aminobenzoate; p-ABA [chloroplast] => 4-Aminobenzoate; p-ABA [cytosol] + THF biosynthesis ex-/import constraint [chloroplast]